Sulfur metabolism in Shigella flexneri
Subsystem of 623.0 (lanl/friendlyNets), a genome-scale metabolic model of Shigella flexneri. It holds 4 reactions and 7 genes.
The model file names no subsystems; reactions are grouped by the subsystem or pathway that their identifiers have in BiGG, VMH, KEGG or MetaCyc, so a group may be only a fragment of its pathway.

reaction | equation | compartment | EC | gene rule | PMID
rxn01416_c0: thiosulfate:cyanide sulfurtranserase | HCN + H2S2O3 ⇌ Thiocyanate + H+ + Sulfite | cytosol | 2.8.1.1 | QKW73648.1 or QKW75035.1 | -
rxn00623_c0: hydrogen-sulfide:NADP+ oxidoreductase | 3 H2O + 3 NADP + H2S ⇌ 3 NADPH + 3 H+ + Sulfite | cytosol | 1.8.1.2, 1.8.2.2 | QKW74190.1 and QKW74191.1 | -
rxn05239_c0: adenosine 3',5'-bisphosphate,sulfite:oxidized-thioredoxin oxidoreductase (3'-phosphoadenosine-5'-phosphosulfate -forming) | 3-phosphoadenylylsulfate + trdrd → Adenosine 3-5-bisphosphate + H+ + Sulfite + trdox | cytosol | 1.8.4.8 | QKW74192.1 or QKW73332.1 | -
rxn08468_c0: FMNH2-dependent monooxygenase (methanesulfonate) | methanesulfonate + O2 + FMNH2 → Formaldehyde + H2O + FMN + H+ + Sulfite | cytosol | 1.14.14.34 | QKW75705.1 | -